Arginine and proline metabolism in an organism or community that the file does not name
Subsystem of SRR9220588.asm1 (Gibbons-Lab/2021_microbiome_course_data), a genome-scale metabolic model of an organism or community that the file does not name. It holds 58 reactions and 53 genes.
The model file names no subsystems; reactions are grouped by the subsystem or pathway that their identifiers have in BiGG, VMH, KEGG or MetaCyc, so a group may be only a fragment of its pathway.

1. Acetylornithine deacetylase (ACODA), EC 3.5.1.14, 3.5.1.16
   N2-Acetyl-L-ornithine + H2O → Acetate + Ornithine  (cytosol)
   Genes: k141_261_81 or k141_74_62

2. Ornithine carbamoyltransferase (OCBT), EC 2.1.3.3
   Carbamoyl phosphate + Ornithine ⇌ L-Citrulline + H+ + Phosphate  (cytosol)
   Genes: k141_271_15

3. Argininosuccinate synthase (ARGSS), EC 6.3.4.5
   L-Aspartate + ATP + L-Citrulline → AMP + N(omega)-(L-Arginino)succinate + H+ + Diphosphate  (cytosol)
   Genes: k141_49_50 or k141_74_65

4. Argininosuccinate lyase (ARGSL), EC 4.3.2.1
   N(omega)-(L-Arginino)succinate ⇌ L-Arginine + Fumarate  (cytosol)
   Genes: k141_49_50 or k141_74_65

5. Arginine decarboxylase (ARGDC), EC 4.1.1.19
   L-Arginine + H+ → Agmatine + CO2  (cytosol)
   Genes: k141_14_14 or k141_47_83

6. Agmatinase (AGMT), EC 3.5.3.11
   Agmatine + H2O → Putrescine + Urea  (cytosol)
   Genes: k141_14_12

7. Putrescine Transaminase (PTRCTA), EC 2.6.1.29, 2.6.1.82
   2-Oxoglutarate + Putrescine → 4-Aminobutanal + L-Glutamate  (cytosol)
   Genes: k141_43_6 or k141_45_5

8. Aminobutyraldehyde dehydrogenase (ABUTD), EC 1.2.1.-, 1.2.1.19, 1.2.1.3
   4-Aminobutanal + H2O + NAD+ → 4-Aminobutanoate + 2 H+ + NADH  (cytosol)
   Genes: k141_210_13 or k141_261_51 or k141_5_33

9. 4-aminobutyrate transaminase (ABTA), EC 2.6.1.19
   4-Aminobutanoate + 2-Oxoglutarate → L-Glutamate + Succinic semialdehyde  (cytosol)
   Genes: k141_261_53 or k141_45_5 or k141_52_56

10. N-acetylglutamate synthase (ACGS), EC 2.3.1.1
   Acetyl-CoA + L-Glutamate → N-Acetyl-L-glutamate + CoA + H+  (cytosol)
   Genes: k141_262_56 or k141_88_4

11. Acetylglutamate kinase (ACGK), EC 2.7.2.8
   N-Acetyl-L-glutamate + ATP → N-Acetyl-L-glutamyl 5-phosphate + ADP  (cytosol)
   Genes: k141_74_64

12. N-acetyl-g-glutamyl-phosphate reductase (AGPR), EC 1.2.1.38
   N-Acetyl-L-glutamate 5-semialdehyde + NADP+ + Phosphate ⇌ N-Acetyl-L-glutamyl 5-phosphate + H+ + NADPH  (cytosol)
   Genes: k141_74_63

13. Acetylornithine transaminase (ACOTA), EC 2.6.1.11
   N2-Acetyl-L-ornithine + 2-Oxoglutarate ⇌ N-Acetyl-L-glutamate 5-semialdehyde + L-Glutamate  (cytosol)
   Genes: k141_156_22 or k141_261_53 or k141_43_6 or k141_45_5 or k141_52_56

14. N-acetylornithine deacetylase (NACODA)
   N-Acetyl-L-glutamate 5-semialdehyde + H2O → Acetate + L-Glutamate 5-semialdehyde  (cytosol)
   Genes: k141_74_62

15. L-glutamate 5-semialdehyde dehydratase (spontaneous) (G5SADs)
   L-Glutamate 5-semialdehyde → 1-Pyrroline-5-carboxylate + H2O + H+  (cytosol)
   Genes: none (spontaneous)

16. 1-pyrroline-5-carboxylate dehydrogenase (P5CD), EC 1.2.1.88, 1.5.1.12
   1-Pyrroline-5-carboxylate + 2 H2O + NAD+ → L-Glutamate + H+ + NADH  (cytosol)
   Genes: k141_197_120

17. Glutamate 5-kinase (GLU5K), EC 2.7.2.11
   ATP + L-Glutamate → ADP + L-Glutamate 5-phosphate  (cytosol)
   Genes: k141_227_18 or k141_227_19

18. Glutamate-5-semialdehyde dehydrogenase (G5SD), EC 1.2.1.41
   L-Glutamate 5-phosphate + H+ + NADPH → L-Glutamate 5-semialdehyde + NADP+ + Phosphate  (cytosol)
   Genes: k141_227_18

19. Ornithine transaminase (ORNTA), EC 2.6.1.13
   2-Oxoglutarate + Ornithine ⇌ L-Glutamate 5-semialdehyde + L-Glutamate  (cytosol)
   Genes: k141_156_22 or k141_43_6 or k141_52_56

20. 2-keto-4-methylthiobutyrate transamination (UNK3), EC 2.6.1.5, 2.6.1.57
   2-keto-4-methylthiobutyrate + L-Glutamate → 2-Oxoglutarate + L-Methionine  (cytosol)
   Genes: k141_62_19

21. L erythro 4 Hydroxyglutamate2 oxoglutarate aminotransferase (EHGLAT), EC 2.6.1.23
   2-Oxoglutarate + L erythro 4 Hydroxyglutamate → 4 Hydroxy 2 oxoglutarate + L-Glutamate  (cytosol)
   Genes: k141_165_27 or k141_19_20 or k141_208_75 or k141_5_28 or k141_62_19 or k141_77_35

22. Succinylornithine transaminase (SOTA), EC 2.6.1.81
   2-Oxoglutarate + N2-Succinyl-L-ornithine → L-Glutamate + N2-Succinyl-L-glutamate 5-semialdehyde  (cytosol)
   Genes: k141_156_22 or k141_52_56

23. Succinylglutamic semialdehyde dehydrogenase (SGSAD), EC 1.2.1.71
   H2O + NAD+ + N2-Succinyl-L-glutamate 5-semialdehyde → 2 H+ + NADH + N2-Succinyl-L-glutamate  (cytosol)
   Genes: k141_52_54

24. Succinylglutamate desuccinylase (SGDS), EC 3.5.1.96
   H2O + N2-Succinyl-L-glutamate → L-Glutamate + Succinate  (cytosol)
   Genes: k141_52_52

25. Glutamate 5 semialdehyde dehydrogenase (G5SD2), EC 1.2.1.41
   L-Glutamate 5-phosphate + H+ + NADH → L-Glutamate 5-semialdehyde + NAD+ + Phosphate  (cytosol)
   Genes: k141_227_18

26. Pyrroline-5-carboxylate reductase (P5CR), EC 1.5.1.2
   1-Pyrroline-5-carboxylate + 2 H+ + NADPH → NADP+ + L-Proline  (cytosol)
   Genes: k141_237_37

27. Proline dehydrogenase (PROD2), EC 1.5.-.-, 1.5.99.8
   FAD + L-Proline → 1-Pyrroline-5-carboxylate + FADH2 + H+  (cytosol)
   Genes: k141_197_120

28. Pyrroline-5-carboxylate reductase(nadh) (P5CRx), EC 1.5.1.2, 1.5.99.8
   1-Pyrroline-5-carboxylate + 2 H+ + NADH → NAD+ + L-Proline  (cytosol)
   Genes: k141_237_37

29. Proline dehydrogenase (q8) (PROD3)
   L-Proline + Ubiquinone-8 → 1-Pyrroline-5-carboxylate + H+ + Ubiquinol-8  (cytosol)
   Genes: k141_197_120

30. PROR
   L-Proline ⇌ D-Proline + H+  (cytosol)

31. Succinate-semialdehyde dehydrogenase (NAD) (SSALx), EC 1.2.1.16, 1.2.1.24
   H2O + NAD+ + Succinic semialdehyde → 2 H+ + NADH + Succinate  (cytosol)
   Genes: k141_115_16 or k141_142_2 or k141_45_4 or k141_92_27

32. Succinate-semialdehyde dehydrogenase (NADP) (SSALy), EC 1.2.1.16, 1.2.1.79
   H2O + NADP+ + Succinic semialdehyde → 2 H+ + NADPH + Succinate  (cytosol)
   Genes: k141_115_16 or k141_142_2 or k141_263_43 or k141_45_4

33. Spermidine synthase (SPMS), EC 2.5.1.16
   S-Adenosylmethioninamine + Putrescine → 5-Methylthioadenosine + H+ + Spermidine  (cytosol)
   Genes: k141_249_16

34. Methylthioadenosine nucleosidase (MTAN), EC 3.2.2.16, 3.2.2.9
   5-Methylthioadenosine + H2O → 5-Methylthio-D-ribose + Adenine  (cytosol)
   Genes: k141_31_26

35. 5-methylthioribose kinase (MTRK), EC 2.7.1.100
   5-Methylthio-D-ribose + ATP → 5-Methylthio-5-deoxy-D-ribose 1-phosphate + ADP + H+  (cytosol)

36. 5-methylthioribose-1-phosphate isomerase (MTRI), EC 5.3.1.23
   5-Methylthio-5-deoxy-D-ribose 1-phosphate ⇌ 5-Methylthio-5-deoxy-D-ribulose 1-phosphate  (cytosol)

37. 5-Methylthio-5-deoxy-D-ribulose 1-phosphate dehydratase (MDRPD), EC 4.2.1.109
   5-Methylthio-5-deoxy-D-ribulose 1-phosphate → 2,3-diketo-5-methylthio-1-phosphopentane + H2O  (cytosol)

38. Glutathionylspermidine synthetase (GSPMDS), EC 6.3.1.8, 6.3.1.9
   ATP + Reduced glutathione + Spermidine → ADP + Glutathionylspermidine + H+ + Phosphate  (cytosol)
   Genes: k141_122_3

39. Glutathionylspermidine amidase (GSPMDA), EC 3.5.1.-, 3.5.1.78
   Glutathionylspermidine + H2O → Reduced glutathione + Spermidine  (cytosol)
   Genes: k141_122_3

40. Arginine racemase (ARGR)
   L-Arginine ⇌ D-Arginine  (cytosol)
   Genes: k141_62_20

41. Arginine succinyltransferase (AST), EC 2.3.1.109
   L-Arginine + Succinyl-CoA → CoA + H+ + N2-Succinyl-L-arginine  (cytosol)
   Genes: k141_52_55

42. Succinylarginine dihydrolase (SADH), EC 3.5.3.23
   2 H2O + 2 H+ + N2-Succinyl-L-arginine → CO2 + 2 Ammonium + N2-Succinyl-L-ornithine  (cytosol)
   Genes: k141_52_53

43. Ornithine carbamoyltransferase  catabolic (OCBT2i)
   L-Citrulline + H+ + Phosphate → Carbamoyl phosphate + Ornithine  (cytosol)
   Genes: k141_271_15

44. Ornithine Decarboxylase (ORNDC), EC 4.1.1.17
   H+ + Ornithine → CO2 + Putrescine  (cytosol)
   Genes: k141_14_41 or k141_240_44

45. Adenosylmethionine decarboxylase (ADMDC), EC 4.1.1.50
   S-Adenosyl-L-methionine + H+ → S-Adenosylmethioninamine + CO2  (cytosol)
   Genes: k141_249_17

46. Aminopeptidase (pro-gly) (AMPTASEPG)
   H2O + L-Prolinylglycine → Glycine + L-Proline  (cytosol)
   Genes: k141_19_24 or k141_227_24 or k141_270_2 or k141_271_9

47. Arginine decarboxylase (ARGDCpp), EC 4.1.1.19
   L-Arginine + H+ → Agmatine + CO2  (periplasm)
   Genes: k141_14_14

48. Carbamoyl-phosphate synthase (glutamine-hydrolysing) (CBPS), EC 6.3.5.5
   2 ATP + L-Glutamine + H2O + Bicarbonate → 2 ADP + Carbamoyl phosphate + L-Glutamate + 2 H+ + Phosphate  (cytosol)
   Genes: k141_207_6 or k141_273_78 or k141_273_79 or (k141_273_78 and k141_273_79)

49. Oxoarginine decarboxylase (OARGDC), EC 4.1.1.75
   2-Oxoarginine + H+ → CO2 + 4-Guanidinobutanal  (cytosol)

50. 4 Guanidinobutanoate (GDBTALDH), EC 1.2.1.54
   4-Guanidinobutanal + H2O + NAD+ → 4 Guanidinobutanoate + 2 H+ + NADH  (cytosol)
   Genes: k141_261_51

51. 4-Guanidinobutanoate amidinohydrolase (GUDBUTNAH), EC 3.5.3.7
   4 Guanidinobutanoate + H2O → 4-Aminobutanoate + Urea  (cytosol)
   Genes: k141_14_12

52. L hydroxyproline reductase  NAD (HPROa), EC 1.5.1.12, 1.5.1.2
   L 1 Pyrroline 3 hydroxy 5 carboxylate + 2 H+ + NADH → Trans 4 Hydroxy L proline + NAD+  (cytosol)
   Genes: k141_237_37

53. L hydroxyproline reductase  NADP (HPROb), EC 1.5.1.12, 1.5.1.2
   L 1 Pyrroline 3 hydroxy 5 carboxylate + 2 H+ + NADPH ⇌ Trans 4 Hydroxy L proline + NADP+  (cytosol)
   Genes: k141_237_37

54. Trans-4-Hydroxy-L-proline:NAD+ 5-oxidoreductase Arginine and proline metabolism EC:1.5.1.2 (HPROx), EC 1.5.1.12
   Trans 4 Hydroxy L proline + NAD+ ⇌ L 1 Pyrroline 3 hydroxy 5 carboxylate + 2 H+ + NADH  (cytosol)
   Genes: k141_197_120

55. L-1-pyrroline-3-hydroxy-5-carboxylate dehydrogenase (PHCD), EC 1.2.1.88, 1.5.1.12
   L 1 Pyrroline 3 hydroxy 5 carboxylate + 2 H2O + NAD+ → L erythro 4 Hydroxyglutamate + H+ + NADH  (cytosol)
   Genes: k141_197_120

56. PY5CCR
   L 1 Pyrroline 3 hydroxy 5 carboxylate + NADH + 2 H+ → Trans 4 Hydroxy L proline + NAD+  (cytosol)
   Genes: k141_237_37

57. PY5CCR2
   L 1 Pyrroline 3 hydroxy 5 carboxylate + NADPH + 2 H+ → Trans 4 Hydroxy L proline + NADP+  (cytosol)
   Genes: k141_237_37

58. PY5CDHE
   L 1 Pyrroline 3 hydroxy 5 carboxylate + 2 H2O + NADP+ → L erythro 4 Hydroxyglutamate + H+ + NADPH  (cytosol)
   Genes: k141_197_120